Riboflavin metabolism in Liberibacter crescens BT-1
Subsystem of KBase model GCF_000325745.1, a genome-scale metabolic model of Liberibacter crescens BT-1. It holds 9 reactions and 5 genes.
The model file names no subsystems; reactions are grouped by the subsystem or pathway that their identifiers have in BiGG, VMH, KEGG or MetaCyc, so a group may be only a fragment of its pathway.

1. D-ribulose 5-phosphate formate-lyase (L-3,4-dihydroxybutan-2-one 4-phosphate-forming), EC 4.1.99.12
   D-Ribulose5-phosphate => Formate + H+ + 3-4-dihydroxy-2-butanone4-phosphate  (cytosol)
   Genes: B488_RS01105
   KEGG R07281

2. 5-amino-6-(D-ribitylamino)uracil butanedionetransferase, EC 2.5.1.78
   4--1-D-Ribitylamino-5-aminouracil + 3-4-dihydroxy-2-butanone4-phosphate <=> 2 H2O + Phosphate + H+ + 6-7-Dimethyl-8--1-D-ribityllumazine  (cytosol)
   Genes: B488_RS05280
   KEGG R04457

3. 6,7-Dimethyl-8-(1-D-ribityl)lumazine:6,7-dimethyl-8-(1-D-ribityl)lumazine 2,3-butanediyltransferase, EC 2.5.1.9
   H+ + 2 6-7-Dimethyl-8--1-D-ribityllumazine => Riboflavin + 4--1-D-Ribitylamino-5-aminouracil  (cytosol)
   Genes: B488_RS05285
   KEGG R00066

4. ATP:riboflavin 5'-phosphotransferase, EC 2.7.1.26
   ATP + Riboflavin <=> ADP + FMN + H+  (cytosol)
   Genes: B488_RS01255
   KEGG R00549

5. ATP:FMN adenylyltransferase, EC 2.7.7.2
   ATP + FMN => PPi + FAD  (cytosol)
   Genes: B488_RS01255
   KEGG R00161

6. GTP 7,8-8,9-dihydrolase (diphosphate-forming), EC 3.5.4.25
   3 H2O + GTP => PPi + Formate + 3 H+ + 2,5-Diamino-6-(5'-phosphoribosylamino)-4-pyrimidineone  (cytosol)
   Genes: B488_RS01105
   KEGG R00425

7. 2,5-Diamino-6-hydroxy-4-(5-phosphoribosylamino)-pyrimidine 2-aminohydrolase, EC 3.5.4.26
   H2O + H+ + 2,5-Diamino-6-(5'-phosphoribosylamino)-4-pyrimidineone => NH3 + 5-Amino-6--5-phosphoribosylaminouracil  (cytosol)
   Genes: B488_RS05290
   KEGG R03459

8. 5-amino-6-(5-phosphoribitylamino)uracil:NADP+ 1'-oxidoreductase, EC 1.1.1.193
   NADP + 5-Amino-6--5-phosphoribitylaminouracil <=> NADPH + H+ + 5-Amino-6--5-phosphoribosylaminouracil  (cytosol)
   Genes: B488_RS05290
   KEGG R03458

9. pyrimidine phosphatase, EC 3.1.3.-, 3.1.3.104
   H2O + 5-Amino-6--5-phosphoribitylaminouracil => Phosphate + 4--1-D-Ribitylamino-5-aminouracil  (cytosol)
   KEGG R07280

Genes: B488_RS01105, B488_RS01255, B488_RS05280, B488_RS05285, B488_RS05290